One subsystem of EMBL GEMs Pseudomonas monteilii USDA ARS USMARC 56711, a genome-scale metabolic model of Pseudomonas monteilii USDA ARS USMARC 56711: 18 reactions and 15 genes.
The model file names no subsystems; reactions are grouped by the subsystem or pathway that their identifiers have in BiGG, VMH, KEGG or MetaCyc, so a group may be only a fragment of its pathway.

reaction | equation | compartment | EC | gene rule | PMID
3-hydroxyisobutyryl-CoA hydrolase | H2O + (S)-3-Hydroxyisobutyryl-CoA → CoA + H+ + 3-Hydroxy-2-methylpropanoate | cytosol | 3.1.2.4 | - | -
3-hydroxyisobutyrate dehydrogenase | NAD+ + 3-Hydroxy-2-methylpropanoate → H+ + NADH + (S)-Methylmalonate semialdehyde | cytosol | 1.1.1.35 | WP_060392517.1 | -
Acetolactate synthase | H+ + 2 Pyruvate → (S)-2-Acetolactate + CO2 | cytosol | 2.2.1.6 | WP_060392506.1 and WP_060395567.1 | -
Ketol-acid reductoisomerase (2,3-dihydroxy-3-methylbutanoate) | (R)-2,3-Dihydroxy-3-methylbutanoate + NADP+ ⇌ (S)-2-Acetolactate + H+ + NADPH | cytosol | 1.1.1.86 | WP_060392507.1 | -
Acyl CoA dehydrogenase  isobutyryl CoA | O2 + 2 Isobutyryl-CoA → 2 H2O + 2 2-Methylprop-2-enoyl-CoA | cytosol | 1.3.99.2 | WP_060393721.1 | -
Dihydroxy-acid dehydratase (2,3-dihydroxy-3-methylbutanoate) | (R)-2,3-Dihydroxy-3-methylbutanoate → 3-Methyl-2-oxobutanoate + H2O | cytosol | 4.2.1.9 | WP_060392061.1 or WP_060393069.1 or WP_060395327.1 | -
2-isopropylmalate synthase | 3-Methyl-2-oxobutanoate + Acetyl-CoA + H2O → 3-Carboxy-3-hydroxy-4-methylpentanoate + CoA + H+ | cytosol | 2.3.3.13 | WP_060392748.1 or WP_060395378.1 | -
2-isopropylmalate hydratase | 2-Isopropylmaleate + H2O ⇌ 3-Carboxy-3-hydroxy-4-methylpentanoate | cytosol | 4.2.1.33 | - | -
Valine transaminase | 2-Oxoglutarate + L-Valine ⇌ 3-Methyl-2-oxobutanoate + L-Glutamate | cytosol | 2.6.1.6 | WP_060393418.1 | -
Isoleucine transaminase | 2-Oxoglutarate + L-Isoleucine ⇌ (S)-3-Methyl-2-oxopentanoate + L-Glutamate | cytosol | 2.6.1.42 | WP_060393418.1 | -
Leucine transaminase | 2-Oxoglutarate + L-Leucine ⇌ 4-Methyl-2-oxopentanoate + L-Glutamate | cytosol | 2.6.1.67 | WP_060393418.1 | -
3-isopropylmalate dehydrogenase | 3-Carboxy-2-hydroxy-4-methylpentanoate + NAD+ → 3-Carboxy-4-methyl-2-oxopentanoate + H+ + NADH | cytosol | 1.1.1.85 | WP_060394480.1 | -
2-Oxo-4-methyl-3-carboxypentanoate decarboxylation | 3-Carboxy-4-methyl-2-oxopentanoate + H+ → 4-Methyl-2-oxopentanoate + CO2 | cytosol | 1.1.1.85 | none (spontaneous) | -
3-isopropylmalate dehydratase | 3-Carboxy-2-hydroxy-4-methylpentanoate ⇌ 2-Isopropylmaleate + H2O | cytosol | 4.2.1.33 | - | -
L-threonine deaminase | L-Threonine → 2-Oxobutanoate + Ammonium | cytosol | 4.3.1.19 | WP_060393897.1 or WP_060394121.1 or WP_060395342.1 | -
2-aceto-2-hydroxybutanoate synthase | 2-Oxobutanoate + H+ + Pyruvate → (S)-2-Aceto-2-hydroxybutanoate + CO2 | cytosol | 2.2.1.6 | WP_060392506.1 and WP_060395567.1 | -
Ketol-acid reductoisomerase (2-Acetolactate) | (S)-2-Aceto-2-hydroxybutanoate + H+ + NADPH ⇌ (R)-2,3-Dihydroxy-3-methylpentanoate + NADP+ | cytosol | 1.1.1.86 | WP_060392507.1 | -
Dihydroxy-acid dehydratase (2,3-dihydroxy-3-methylpentanoate) | (R)-2,3-Dihydroxy-3-methylpentanoate → (S)-3-Methyl-2-oxopentanoate + H2O | cytosol | 4.2.1.9 | WP_060392061.1 or WP_060393069.1 or WP_060395327.1 | -

Subsystem: Valine, leucine, and isoleucine metabolism